One subsystem of Aliivibrio_sp_A37_bc81_testmultiplegenomes (TheMEMOLab/SalmonMicrobialGenomeAtlas_SMGA), a genome-scale metabolic model of an organism or community that the file does not name: 14 reactions and 17 genes.
The model file names no subsystems; reactions are grouped by the subsystem or pathway that their identifiers have in BiGG, VMH, KEGG or MetaCyc, so a group may be only a fragment of its pathway.

reaction | equation | compartment | EC | gene rule | PMID
NAD plus phosphohydrolase | H2O + NAD+ -> 2 H+ + AMP + NMN | cytosol | 3.6.1.22, 3.6.1.9 | Aliivibrio_sp._A37_bc81__testmultiplegenomes.RAST.CDS.1878 | -
ATP nicotinamide nucleotide adenylyltransferase | ATP + NMN -> Diphosphate + NAD+ | cytosol | 2.7.7.1, 2.7.7.18 | Aliivibrio_sp._A37_bc81__testmultiplegenomes.RAST.CDS.3054 | -
Nicotinamide D ribonucleotide amidohydrolase | H2O + NMN <-> Ammonium + Nicotinate D-ribonucleotide | cytosol | 3.5.1.42 | Aliivibrio_sp._A37_bc81__testmultiplegenomes.RAST.CDS.2603 | -
ATP nicotinamide nucleotide adenylyltransferase | ATP + Nicotinate D-ribonucleotide <-> Diphosphate + Deamino-NAD+ | cytosol | 2.7.7.1, 2.7.7.18 | Aliivibrio_sp._A37_bc81__testmultiplegenomes.RAST.CDS.3054 | -
deamido NAD plus ammonia ligase AMP forming | ATP + Ammonium + Deamino-NAD+ -> 2 H+ + Diphosphate + AMP + NAD+ | cytosol | 6.3.1.5, 6.3.5.1 | Aliivibrio_sp._A37_bc81__testmultiplegenomes.RAST.CDS.3055 | -
Nicotinate D ribonucleotide phosphohydrolase | H2O + Nicotinate D-ribonucleotide -> Phosphate + Nicotinate D-ribonucleoside | cytosol | 3.1.3.5 | Aliivibrio_sp._A37_bc81__testmultiplegenomes.RAST.CDS.1551 or (Aliivibrio_sp._A37_bc81__testmultiplegenomes.RAST.CDS.162 or Aliivibrio_sp._A37_bc81__testmultiplegenomes.RAST.CDS.3237) or (Aliivibrio_sp._A37_bc81__testmultiplegenomes.RAST.CDS.1551 or Aliivibrio_sp._A37_bc81__testmultiplegenomes.RAST.CDS.2105) | -
Nicotinate D ribonucleoside orthophosphate ribosyltransferase | Phosphate + Nicotinate D-ribonucleoside <-> H+ + Alpha-D-Ribose 1-phosphate + Nicotinate | cytosol | 2.4.2.1 | Aliivibrio_sp._A37_bc81__testmultiplegenomes.RAST.CDS.2575 or Aliivibrio_sp._A37_bc81__testmultiplegenomes.RAST.CDS.3228 | -
N Ribosylnicotinamide orthophosphate ribosyltransferase | Phosphate + N Ribosylnicotinamide <-> H+ + Alpha-D-Ribose 1-phosphate + Nicotinamide | cytosol | 2.4.2.1 | Aliivibrio_sp._A37_bc81__testmultiplegenomes.RAST.CDS.2575 or Aliivibrio_sp._A37_bc81__testmultiplegenomes.RAST.CDS.3228 | -
Nicotinamide ribonucleotide phosphohydrolase | H2O + NMN -> Phosphate + N Ribosylnicotinamide | cytosol | 3.1.3.5 | (Aliivibrio_sp._A37_bc81__testmultiplegenomes.RAST.CDS.3237 or Aliivibrio_sp._A37_bc81__testmultiplegenomes.RAST.CDS.162) or Aliivibrio_sp._A37_bc81__testmultiplegenomes.RAST.CDS.1551 | -
ATP NAD plus 2 phosphotransferase | ATP + NAD+ <-> H+ + ADP + NADP+ | cytosol | 2.7.1.23 | Aliivibrio_sp._A37_bc81__testmultiplegenomes.RAST.CDS.1511 | -
NADPH NAD plus oxidoreductase | NAD+ + NADPH -> NADH + NADP+ | cytosol | 1.6.1.1, 1.6.1.2, 1.6.1.3 | Aliivibrio_sp._A37_bc81__testmultiplegenomes.RAST.CDS.3039 or Aliivibrio_sp._A37_bc81__testmultiplegenomes.RAST.CDS.1915 or Aliivibrio_sp._A37_bc81__testmultiplegenomes.RAST.CDS.3039 or Aliivibrio_sp._A37_bc81__testmultiplegenomes.RAST.CDS.3038 | -
L aspartate oxygen oxidoreductase | O2 + L-Aspartate -> H+ + Hydrogen peroxide + Iminoaspartate | cytosol | 1.4.3.16 | Aliivibrio_sp._A37_bc81__testmultiplegenomes.RAST.CDS.1578 | -
glycerone phosphate iminosuccinate alkyltransferase cyclizing | Iminoaspartate + Dihydroxyacetone phosphate -> 2 H2O + Phosphate + Quinolinate | cytosol | 2.5.1.72 | Aliivibrio_sp._A37_bc81__testmultiplegenomes.RAST.CDS.369 | -
Nicotinate nucleotide pyrophosphate phosphoribosyltransferase carboxylating | H+ + 5-Phospho-alpha-D-ribose 1-diphosphate + Quinolinate -> Diphosphate + CO2 + Nicotinate D-ribonucleotide | cytosol | 2.4.2.19 | Aliivibrio_sp._A37_bc81__testmultiplegenomes.RAST.CDS.1667 | -

Subsystem: Nicotinate and nicotinamide metabolism